AGORA2 Enterococcus faecalis 7430416 3: Valine, leucine, and isoleucine metabolism
Organism: Enterococcus faecalis 7430416 3
16 reactions and 8 genes.

1. (S)-2-methylbutanoyl-CoA:enzyme N6-(dihydrolipoyl)lysine S-(2-methylbutanoyl)transferase (2MEBCOADH), EC 2.3.1.168
   2-methylbutanoyl-CoA(4-) + dihydrolipoamide <-> S-(2-Methylbutanoyl)-dihydrolipoamide + CoA  (cytosol)
   Genes: QA9_RS08500

2. 3-methylbutanoyl-CoA:enzyme N6-(dihydrolipoyl)lysine (3MEBCOADH), EC 2.3.1.168
   dihydrolipoamide + Isovaleryl-CoA <-> S-(2-Methylbutanoyl)-dihydrolipoamide + CoA  (cytosol)
   Genes: QA9_RS08500

3. LPAMMBT2, EC 1.2.4.4
   2-Methyl-1-hydroxybutyl-TPP + lipoamide <-> S-(2-Methylbutanoyl)-dihydrolipoamide + Thiamine diphosphate  (cytosol)
   Genes: QA9_RS08505 and QA9_RS08510

4. Branched-chain alpha-keto acid dehydrogenase, E1 component, beta subunit (EC 1.2.4.4) (3MOBDC2)
   3-methyl-2-oxobutanoate + H+ + Thiamine diphosphate -> 2-Methyl-1-hydroxypropyl-TPP + CO2  (cytosol)
   Genes: QA9_RS08505 and QA9_RS08510

5. LPAMMPT, EC 1.2.4.4
   2-Methyl-1-hydroxypropyl-TPP + lipoamide <-> S-(2-Methylpropanoyl)-dihydrolipoamide + Thiamine diphosphate  (cytosol)
   Genes: QA9_RS08505 and QA9_RS08510

6. 2-methylpropanoyl-coa[c]:enzyme N6-(dihydrolipoyl)lysine (DHLCOALT), EC 2.3.1.168
   dihydrolipoamide + isobutyryl-CoA(4-) <-> S-(2-Methylpropanoyl)-dihydrolipoamide + CoA  (cytosol)
   Genes: QA9_RS08500

7. 3 methyl 2 oxopentanoate decarboxylase (3MOPDC2), EC 1.2.4.4
   3-methyl-2-oxopentanoate + H+ + Thiamine diphosphate -> 2-Methyl-1-hydroxybutyl-TPP + CO2  (cytosol)
   Genes: QA9_RS08505 and QA9_RS08510

8. 4-methyl-2-oxopentanoate decarboxylase (4MOPDC2), EC 1.2.4.4
   4-methyl-2-oxopentanoate + H+ + Thiamine diphosphate -> 3-Methyl-1-hydroxybutyl-TPP + CO2  (cytosol)
   Genes: QA9_RS08510 and QA9_RS08505

9. LPAMMBT, EC 1.2.4.4
   3-Methyl-1-hydroxybutyl-TPP + lipoamide <-> S-(3-Methylbutanoyl)-dihydrolipoamide + Thiamine diphosphate  (cytosol)
   Genes: QA9_RS08505 and QA9_RS08510

10. pyruvatethiamin diphosphate acetaldehydetransferase (ACLS_a), EC 2.2.1.6
   H+ + Pyruvate + Thiamine diphosphate -> CO2 + Hydroxy ethyl Thiamin diphosphate  (cytosol)
   Genes: QA9_RS15735 or (QA9_RS16435 and QA9_RS16440)

11. Lipoamide synthase (LPAMS), EC 1.2.4.1
   S-Acetyldihydrolipoamide + Thiamine diphosphate -> Hydroxy ethyl Thiamin diphosphate + lipoamide  (cytosol)
   Genes: QA9_RS16435 and QA9_RS16440

12. Isoleucine Transaminase (ILETA), EC 2.6.1.42
   2-Oxoglutarate + L-isoleucine <-> 3-methyl-2-oxopentanoate + L-glutamate  (cytosol)
   Genes: 1151207.3.1626_18.peg

13. Leucine Transaminase (LEUTA), EC 2.6.1.42, 2.6.1.6, 2.6.1.67
   2-Oxoglutarate + L-leucine <-> 4-methyl-2-oxopentanoate + L-glutamate  (cytosol)
   Genes: 1151207.3.1626_18.peg

14. Valine Transaminase (VALTA), EC 2.6.1.42, 2.6.1.6
   2-Oxoglutarate + L-valine <-> 3-methyl-2-oxobutanoate + L-glutamate  (cytosol)
   Genes: 1151207.3.1626_18.peg

15. methylmalonate-semialdehyde dehydrogenase (MMSAD1), EC 1.2.1.27
   2-methyl-3-oxopropanoate + CoA + NAD+ -> CO2 + NADH + Propanoyl-CoA  (cytosol)
   Genes: QA9_RS10695

16. methylmalonate-semialdehyde dehydrogenase (malonic semialdehyde) (MMSAD3), EC 1.2.1.27
   CoA + 3-oxopropanoate + NAD+ -> Acetyl-CoA + CO2 + NADH  (cytosol)
   Genes: QA9_RS10695